FNEB6-bin-1_model_KBase_model (celawson87/reverseEcology): Methane metabolism
Organism: an organism or community that the file does not name
3 reactions and 4 genes.
The model file names no subsystems; reactions are grouped by the subsystem or pathway that their identifiers have in BiGG, VMH, KEGG or MetaCyc, so a group may be only a fragment of its pathway.

1. D arabino hex 3 ulose 6 phosphate isomerase (rxn03644_c0), EC 5.3.1.27
   D-arabino-6-Phospho-hex-3-ulose <-> D-fructose-6-phosphate  (cytosol_0)
   Genes: FNEB6-bin-1.genome.CDS.2193

2. ATP:D-fructose-6-phosphate 1-phosphotransferase (rxn00545_c0), EC 2.7.1.11
   ATP + D-fructose-6-phosphate <-> ADP + H+ + D-fructose-1,6-bisphosphate  (cytosol_0)
   Genes: FNEB6-bin-1.genome.CDS.2665

3. D fructose 1 6 bisphosphate D glyceraldehyde 3 phosphate lyase glycerone phosphate forming (rxn00786_c0), EC 4.1.2.13
   D-fructose-1,6-bisphosphate <-> Glycerone-phosphate + Glyceraldehyde3-phosphate  (cytosol_0)
   Genes: ((FNEB6-bin-1.genome.CDS.1931)) or ((FNEB6-bin-1.genome.CDS.1751))

Genes: FNEB6-bin-1.genome.CDS.2665, FNEB6-bin-1.genome.CDS.1931, FNEB6-bin-1.genome.CDS.1751, FNEB6-bin-1.genome.CDS.2193